Fatty acid oxidation in Escherichia coli P0305260 1
Subsystem of AGORA2 Escherichia coli P0305260 1, a genome-scale metabolic model of Escherichia coli P0305260 1, version 2.01. It holds 10 reactions and 8 genes.

reaction | equation | compartment | EC | gene rule | PMID
ACACT2r: acetyl-CoA C-acyltransferase (butanoyl-CoA) (r) | Acetyl-CoA + Butanoyl-CoA <=> 3-Oxohexanoyl-CoA + CoA | cytosol | 2.3.1.16 | (ECP03052601_RS11745 or ECP03052601_RS20270 or ECP03052601_RS12365) or (ECP03052601_RS11745 or ECP03052601_RS14800 or ECP03052601_RS12365 or ECP03052601_RS20270) | -
ACACT3r: acetyl-CoA C-acyltransferase (hexanoyl-CoA) (r) | Acetyl-CoA + Hexanoyl-CoA (n-C6:0CoA) <=> 3-Oxooctanoyl-CoA + CoA | cytosol | 2.3.1.16 | ECP03052601_RS20270 or ECP03052601_RS12365 or ECP03052601_RS11745 | -
ACACT4r: acetyl-CoA C-acyltransferase (octanoyl-CoA) (r) | Acetyl-CoA + Octanoyl-CoA (n-C8:0CoA) <=> 3-Oxodecanoyl-CoA + CoA | cytosol | 2.3.1.16 | ECP03052601_RS11745 or ECP03052601_RS12365 or ECP03052601_RS20270 | -
ACACT5r: acetyl-CoA C-acyltransferase (decanoyl-CoA) (r) | Acetyl-CoA + Decanoyl-CoA (n-C10:0CoA) <=> 3-Oxododecanoyl-CoA + CoA | cytosol | 2.3.1.16 | ECP03052601_RS12365 or ECP03052601_RS20270 or ECP03052601_RS11745 | -
ACACT6r: acetyl-CoA C-acyltransferase (dodecanoyl-CoA) (r) | Acetyl-CoA + Dodecanoyl-CoA (n-C12:0CoA) <=> 3-Oxotetradecanoyl-CoA + CoA | cytosol | 2.3.1.16 | ECP03052601_RS20270 or ECP03052601_RS12365 or ECP03052601_RS11745 | -
ACACT7r: acetyl-CoA C-acyltransferase (tetradecanoyl-CoA) (r) | Acetyl-CoA + Tetradecanoyl-CoA (n-C14:0CoA) <=> 3-oxopalmitoyl-CoA(4-) + CoA | cytosol | 2.3.1.16 | ECP03052601_RS11745 or ECP03052601_RS20270 or ECP03052601_RS12365 | -
ACOATA: Acetyl Coenzyme A Acp Transacylase | acyl carrier protein + Acetyl-CoA <=> Acetyl-ACP + CoA | cytosol | 2.3.1.38 | ECP03052601_RS05505 and ECP03052601_RS05525 | -
BBTCOAOX: Butyrobetainyl-CoA conversion to crotonobetainyl-CoA | gamma-butyrobetainyl-CoA + NAD+ <=> crotonobetainyl-CoA + H+ + NADH | cytosol | - | - | -
CRNCBCT: crotonobetainyl-CoA: carnitine CoA transferase | L-Carnitine + crotonobetainyl-CoA <=> L-Carnitinyl-CoA + crotonobetaine | cytosol | 2.8.3.21 | ECP03052601_RS23330 | -
MCOATA: Malonyl Coenzyme A-Acp Transacylase | acyl carrier protein + Malonyl-CoA <=> CoA + Malonyl-[acyl-carrier protein] | cytosol | 2.3.1.85 | ECP03052601_RS05510 | -

Genes: ECP03052601_RS11745, ECP03052601_RS20270, ECP03052601_RS12365, ECP03052601_RS14800, ECP03052601_RS05505, ECP03052601_RS05525, ECP03052601_RS23330, ECP03052601_RS05510